KBase model GCF_000968195.1: Oxidative Phosphorylation
Organism: Xenorhabdus doucetiae
14 reactions and 23 genes.
The model file names no subsystems; reactions are grouped by the subsystem or pathway that their identifiers have in BiGG, VMH, KEGG or MetaCyc, so a group may be only a fragment of its pathway.

1. hydrogenase (ubiquinone-8: 2 protons) (rxn10118_c0), EC 1.18.99.1
   2 H+ [cytosol] + H2 [cytosol] + Ubiquinone-8 [cytosol] => 2 H+ [extracellular space] + Ubiquinol-8 [cytosol]
   Genes: XDD1_RS09135 and XDD1_RS06280

2. succinate dehyrdogenase (rxn10126_c0)
   FADH2 + Ubiquinone-8 => FAD + H+ + Ubiquinol-8  (cytosol)
   Genes: (XDD1_RS06255 and XDD1_RS16600 and XDD1_RS06250 and XDD1_RS16595) or XDD1_RS06240 or XDD1_RS06245

3. NAD(P) transhydrogenase (rxn10125_c0), EC 1.6.1.1
   NADH [cytosol] + NADP [cytosol] + 2 H+ [extracellular space] <=> NAD [cytosol] + NADPH [cytosol] + 2 H+ [cytosol]
   Genes: (XDD1_RS09745 and XDD1_RS09740) or XDD1_RS01230

4. lactate oxidation (rxn08792_c0), EC 1.1.2.3
   L-Lactate + Ubiquinone-8 => Pyruvate + Ubiquinol-8  (cytosol)
   Genes: XDD1_RS07890

5. formate dehydrogenase (quinone-8: 2 protons) (rxn10114_c0), EC 1.2.2.1
   Formate [cytosol] + 3 H+ [cytosol] + Ubiquinone-8 [cytosol] => CO2 [cytosol] + 2 H+ [extracellular space] + Ubiquinol-8 [cytosol]
   Genes: XDD1_RS18270 and XDD1_RS18265

6. Trimethylamine N-oxide reductase (menaquinol 8) (rxn09313_c0)
   H+ + (CH3)3NO + Menaquinol 8 <=> H2O + (CH3)3N + Menaquinone 8  (cytosol)
   Genes: XDD1_RS09830

7. Trimethylamine N-oxide reductase (demethylmenaquinol 8) (rxn09315_c0)
   H+ + (CH3)3NO + 2-Demethylmenaquinol 8 <=> H2O + (CH3)3N + 2-Demethylmenaquinone 8  (cytosol)
   Genes: XDD1_RS09830

8. quinone reductase (rxn08976_c0), EC 1.6.5.2, 1.6.5.3
   NADH + H+ + 2-Demethylmenaquinone 8 => NAD + 2-Demethylmenaquinol 8  (cytosol)
   Genes: XDD1_RS11475

9. Dimethyl sulfoxide reductase (Demethylmenaquinol 8) (rxn08356_c0)
   DMSO + 2-Demethylmenaquinol 8 <=> H2O + Methyl sulfide + 2-Demethylmenaquinone 8  (cytosol)
   Genes: XDD1_RS09830

10. Dimethyl sulfoxide reductase (Menaquinol 8) (rxn08354_c0)
   DMSO + Menaquinol 8 <=> H2O + Methyl sulfide + Menaquinone 8  (cytosol)
   Genes: XDD1_RS09830

11. NADH dehydrogenase (menaquinone-8 & 0 protons) (rxn08971_c0), EC 1.6.5.3
   NADH + H+ + Menaquinone 8 => NAD + Menaquinol 8  (cytosol)
   Genes: XDD1_RS11475

12. cytochrome oxidase bd (menaquinol-8: 2 protons) (rxn10806_c0)
   0.5 O2 [cytosol] + 2 H+ [cytosol] + Menaquinol 8 [cytosol] => H2O [cytosol] + 2 H+ [extracellular space] + Menaquinone 8 [cytosol]
   Genes: XDD1_RS04050 or (XDD1_RS09135 and XDD1_RS06280) or XDD1_RS04040 or (XDD1_RS09130 and XDD1_RS06285) or XDD1_RS06240 or XDD1_RS04035 or XDD1_RS04045

13. glycerol-3-phosphate dehydrogenase (menaquinone-8) (rxn08557_c0), EC 1.1.99.5
   Glycerol-3-phosphate + Menaquinone 8 => Glycerone-phosphate + Menaquinol 8  (cytosol)
   Genes: XDD1_RS17990

14. L-Lactate dehydrogenase (menaquinone) (rxn08793_c0), EC 1.1.2.3
   L-Lactate + Menaquinone 8 => Pyruvate + Menaquinol 8  (cytosol)
   Genes: XDD1_RS07890